Cardiolipin Biosynthesis CL(18:2(9Z,12Z)/16:0/16:1(9Z)/18:4(6Z,9Z,12Z,15Z)) (SMP0656664)

Organism: Rattus norvegicus
Category: Metabolite Pathway / Metabolic
Propagated by homology from SMP0216858

Summary
Cardiolipin (CL) is an important component of the inner mitochondrial membrane where it constitutes about 20% of the total lipid composition. It is essential for the optimal function of numerous enzymes that are involved in mitochondrial energy metabolism (Wikipedia). Cardiolipin biosynthesis occurs mainly in the mitochondria, but there also exists an alternative synthesis route for CDP-diacylglycerol that takes place in the endoplasmic reticulum. This second route may supplement this pathway. All membrane-localized enzymes are coloured dark green in the image. First, dihydroxyacetone phosphate (or glycerone phosphate) from glycolysis is used by the cytosolic enzyme glycerol-3-phosphate dehydrogenase [NAD(+)] to synthesize sn-glycerol 3-phosphate. Second, the mitochondrial outer membrane enzyme glycerol-3-phosphate acyltransferase esterifies an acyl-group to the sn-1 position of sn-glycerol 3-phosphate to form 1-acyl-sn-glycerol 3-phosphate (lysophosphatidic acid or LPA). Third, the enzyme 1-acyl-sn-glycerol-3-phosphate acyltransferase converts LPA into phosphatidic acid (PA or 1,2-diacyl-sn-glycerol 3-phosphate) by esterifying an acyl-group to the sn-2 position of the glycerol backbone. PA is then transferred to the inner mitochondrial membrane to continue cardiolipin synthesis. Fourth, magnesium-dependent phosphatidate cytidylyltransferase catalyzes the conversion of PA into CDP-diacylglycerol. Fifth, CDP-diacylglycerol--glycerol-3-phosphate 3-phosphatidyltransferase synthesizes phosphatidylglycerophosphate (PGP). Sixth, phosphatidylglycerophosphatase and protein-tyrosine phosphatase dephosphorylates PGP to form phosphatidylglycerol (PG). Last, cardiolipin synthase catalyzes the synthesis of cardiolipin by transferring a phosphatidyl group from a second CDP-diacylglycerol to PG. It requires a divalent metal cation cofactor.

References
PMID 15057822, PMID 22673903, PMID 15489334, PMID 15632090